Results_151015_negative_control_0.25_iMM904_NADcorrected_1127_FTHFLm (tlawrence3/Tasmanian-Devil): Transport, Vacuolar
Organism: Saccharomyces cerevisiae S288C
7 reactions.
The model file names no subsystems; reactions are grouped by the subsystem or pathway that their identifiers have in BiGG, VMH, KEGG or MetaCyc, so a group may be only a fragment of its pathway.

reaction | equation | compartment | EC | gene rule | PMID
CO2 vacuolar transport | CO2 [cytosol] <=> CO2 [vacuole] | several | - | - | -
Glycogen vacuolar  transport  via autophagy | Glycogen [cytosol] => Glycogen [vacuole] | several | - | - | -
Glucose transport  vacuolar | D_Glucose [cytosol] <=> D_Glucose [vacuole] | several | - | - | -
H2O transport  vacuolar | H2O [cytosol] <=> H2O [vacuole] | several | - | - | -
Phosphatidylethanolamine vacuolar transport  yeast specific | phosphatidylethanolamine yeast specific [cytosol] <=> phosphatidylethanolamine yeast specific [vacuole] | several | - | - | -
Phosphatidylserine vacuolar transport  yeast specific | phosphatidylserine yeast specific [cytosol] <=> phosphatidylserine yeast specific [vacuole] | several | - | - | -
Trehalose vacuolar transport via proton symport | H [cytosol] + Trehalose [cytosol] <=> H [vacuole] + Trehalose [vacuole] | several | - | - | -